Lactobacillus plantarum strain LP3 (Tjmoutinho/Lactobacillus): Pentose and glucuronate interconversions
Organism: Lactiplantibacillus plantarum
12 reactions and 17 genes.
The model file names no subsystems; reactions are grouped by the subsystem or pathway that their identifiers have in BiGG, VMH, KEGG or MetaCyc, so a group may be only a fragment of its pathway.

1. Xylitol:NAD+ 2-oxidoreductase (D-xylulose-forming), EC 1.1.1.9
   NAD + Xylitol <-> NADH + H+ + D-Lyxulose  (cytosol)
   Genes: 1590_._548_._peg_._1570

2. D-xylose aldose-ketose-isomerase, EC 5.3.1.5
   Xylose <-> D-Lyxulose  (cytosol)
   Genes: 1590_._548_._peg_._2194

3. ATP:D-ribulose 5-phosphotransferase, EC 2.7.1.16, 2.7.1.47
   ATP + D-Ribulose <-> ADP + H+ + D-Ribulose5-phosphate  (cytosol)
   Genes: 1590_._548_._peg_._3061 or 1590_._548_._peg_._99

4. UTP:alpha-D-glucose-1-phosphate uridylyltransferase, EC 2.7.7.9
   UTP + Glucose-1-phosphate <-> PPi + UDP-glucose  (cytosol)
   Genes: 1590_._548_._peg_._627

5. rxn05122, EC 3.2.1.67
   H2O + Digalacturonate <-> 2 D-Galacturonate  (cytosol)
   Genes: 1590_._548_._peg_._3130

6. ATP:L-xylulose 1-phosphotransferase, EC 2.7.1.5
   ATP + L-Lyxulose <-> ADP + H+ + L-Xylulose 1-phosphate  (cytosol)
   Genes: 1590_._548_._peg_._3087

7. L-xylulose 1-phosphate glycolaldehyde-lyase (glycerone-phosphate-forming), EC 4.1.2.19
   L-Xylulose 1-phosphate <-> Glycerone-phosphate + Glycolaldehyde  (cytosol)
   Genes: 1590_._548_._peg_._2311 or 1590_._548_._peg_._3056

8. L-Arabitol:NADP+ 1-oxidoreductase, EC 1.1.1.21
   NADP + L-Lyxitol <-> NADPH + H+ + L-Arabinose  (cytosol)
   Genes: 1590_._548_._peg_._122 or 1590_._548_._peg_._2937

9. L-Arabinose aldose-ketose-isomerase, EC 5.3.1.4
   L-Arabinose <-> L-Ribulose  (cytosol)
   Genes: 1590_._548_._peg_._3059 or 1590_._548_._peg_._2102

10. ATP:L-ribulose 5-phosphotransferase, EC 2.7.1.16
   ATP + L-Ribulose <-> ADP + H+ + L-ribulose-5-phosphate  (cytosol)
   Genes: 1590_._548_._peg_._3061

11. L-ribulose-5-phosphate 4-epimerase, EC 5.1.3.4
   L-ribulose-5-phosphate <-> D-Xylulose5-phosphate  (cytosol)
   Genes: 1590_._548_._peg_._3060

12. L-ribulose-5-phosphate 3-epimerase, EC 5.-.-.-, 5.1.3.1, 5.1.3.22
   L-ribulose-5-phosphate <-> L-Xylulose 5-phosphate  (cytosol)
   Genes: 1590_._548_._peg_._1495 or 1590_._548_._peg_._3010 or 1590_._548_._peg_._695